KBase model GCF_000953695.1: Cysteine and methionine metabolism
Organism: Aliivibrio wodanis
12 reactions and 11 genes.
The model file names no subsystems; reactions are grouped by the subsystem or pathway that their identifiers have in BiGG, VMH, KEGG or MetaCyc, so a group may be only a fragment of its pathway.

1. acetyl-CoA:L-serine O-acetyltransferase, EC 2.3.1.30
   Acetyl-CoA + L-Serine -> CoA + O-Acetyl-L-serine  (cytosol)
   Genes: AWOD_RS01280
   KEGG R00586

2. O3-acetyl-L-serine:hydrogen-sulfide 2-amino-2-carboxyethyltransferase, EC 2.5.1.47, 2.5.1.65
   H2S + O-Acetyl-L-serine -> Acetate + L-Cysteine  (cytosol)
   Genes: cysK
   KEGG R00897

3. O-Acetyl-L-homoserine succinate-lyase (adding cysteine), EC 2.5.1.48
   L-Cysteine + O-Acetyl-L-homoserine <-> Acetate + H+ + Cystathionine  (cytosol)
   Genes: metB
   KEGG R03217

4. L-Cysteine hydrogen-sulfide-lyase (deaminating; pyruvate-forming), EC 4.1.99.1, 4.4.1.1, 4.4.1.28
   H2O + L-Cysteine -> NH3 + Pyruvate + H+ + H2S  (cytosol)
   Genes: AWOD_RS06065
   KEGG R00782

5. Methylthioadenosine methylthioribohydrolase, EC 3.2.2.16, 3.2.2.9
   H2O + 5-Methylthioadenosine <-> Adenine + 5-Methylthio-D-ribose  (cytosol)
   Genes: AWOD_RS02400
   KEGG R01401

6. S-Adenosyl-L-homocysteine homocysteinylribohydrolase, EC 3.2.2.9
   H2O + S-Adenosyl-homocysteine <-> Adenine + S-Ribosylhomocysteine  (cytosol)
   Genes: AWOD_RS02400
   KEGG R00194

7. 5-Methyltetrahydropteroyltri-L-glutamate:L-homocysteine S-methyltransferase, EC 2.1.1.14
   Homocysteine + 5-Methyltetrahydropteroyltri-L-glutamate <-> L-Methionine + Tetrahydropteroyltri-L-glutamate  (cytosol)
   Genes: AWOD_RS09550
   KEGG R04405

8. ATP:L-methionine S-adenosyltransferase, EC 2.5.1.6
   H2O + ATP + L-Methionine -> Phosphate + PPi + S-Adenosyl-L-methionine + H+  (cytosol)
   Genes: metK
   KEGG R00177

9. L-methionine:oxidized-thioredoxin S-oxidoreductase, EC 1.8.4.13, 1.8.4.14
   H2O + L-Methionine + trdox <-> L-Methionine S-oxide + trdrd  (cytosol)
   Genes: AWOD_RS12110 and AWOD_RS13770
   KEGG R02025

10. 5-Methyltetrahydrofolate:L-homocysteine S-methyltransferase, EC 2.1.1.13
   Homocysteine + 5-Methyltetrahydrofolate <-> L-Methionine + Tetrahydrofolate  (cytosol)
   Genes: AWOD_RS12065
   KEGG R00946

11. Succinyl-CoA:L-homoserine O-succinyltransferase, EC 2.3.1.46
   Succinyl-CoA + L-Homoserine -> CoA + O-Succinyl-L-homoserine  (cytosol)
   Genes: AWOD_RS11040
   KEGG R01777

12. O-Succinyl-L-homoserine succinate-lyase (deaminating; 2-oxobutanoate-forming), EC 2.5.1.48, 4.3.1.-
   H2O + O-Succinyl-L-homoserine -> NH3 + Succinate + H+ + 2-Oxobutyrate  (cytosol)
   Genes: metB
   KEGG R00999

Genes: AWOD_RS01280, AWOD_RS02400, cysK, AWOD_RS09550, AWOD_RS06065, metK, metB, AWOD_RS12110, AWOD_RS13770, AWOD_RS12065, AWOD_RS11040